Pathway: Phosphonate and phosphinate metabolism - Acinetobacter baumannii AB030
KEGG pathway abau00440
Organism: Acinetobacter baumannii AB030 (Prokaryotes > Bacteria > other Gammaproteobacteria > Acinetobacter)
Projected from a reference pathway through KEGG orthologs, so not all of it need apply to this organism.
Class: Metabolism > Metabolism of other amino acids

## Reactions
- Phosphonoacetaldehyde => Acetaldehyde. Phosphonoacetaldehyde + H2O <=> Acetaldehyde + Orthophosphate (R00747, EC 3.11.1.1). Catalysed by phosphonoacetaldehyde hydrolase: IX87_03565.
- 2-Aminoethylphosphonate => Phosphonoacetaldehyde. 2-Aminoethylphosphonate + Pyruvate <=> Phosphonoacetaldehyde + L-Alanine (R04152, EC 2.6.1.37). Catalysed by 2-aminoethylphosphonate-pyruvate transaminase: IX87_03570.
- N-Monomethyl-2-aminoethylphosphonate => Phosphonoacetaldehyde. N-Monomethyl-2-aminoethylphosphonate + Oxygen + H2O <=> Phosphonoacetaldehyde + Methylamine + Hydrogen peroxide (R13384, EC 1.5.3.27). Catalysed by 2-(methylaminoethyl)phosphonate oxidase: IX87_03575.
- 2-Aminoethylphosphonate => Phosphonoacetaldehyde. 2-Aminoethylphosphonate + Oxygen + H2O <=> Phosphonoacetaldehyde + Ammonia + Hydrogen peroxide (R13389, EC 1.5.3.27). Catalysed by 2-(methylaminoethyl)phosphonate oxidase: IX87_03575.
